One subsystem of EMBL GEMs Cellulosimicrobium cellulans PSBB019, a genome-scale metabolic model of Cellulosimicrobium cellulans PSBB019: 20 reactions and 22 genes.
The model file names no subsystems; reactions are grouped by the subsystem or pathway that their identifiers have in BiGG, VMH, KEGG or MetaCyc, so a group may be only a fragment of its pathway.

reaction | equation | compartment | EC | gene rule | PMID
3-deoxy-D-arabino-heptulosonate 7-phosphate synthetase | D-Erythrose 4-phosphate + H2O + Phosphoenolpyruvate => 2-Dehydro-3-deoxy-D-arabino-heptonate 7-phosphate + Phosphate | cytosol | 2.5.1.54 | WP_087469936.1 or WP_087472306.1 | -
3-dehydroquinate synthase | 2-Dehydro-3-deoxy-D-arabino-heptonate 7-phosphate => 3-Dehydroquinate + Phosphate | cytosol | 4.2.3.4 | WP_087472946.1 | -
3-dehydroquinate dehydratase, irreversible | 3-Dehydroquinate => 3-Dehydroshikimate + H2O | cytosol | 4.2.1.10 | WP_087472013.1 | -
Shikimate dehydrogenase | 3-Dehydroshikimate + H+ + NADPH <=> NADP+ + Shikimate | cytosol | 1.1.1.282 | WP_087472008.1 | -
Shikimate kinase | ATP + Shikimate => ADP + H+ + Shikimate 5-phosphate | cytosol | 2.7.1.71 | WP_087472010.1 | -
3-phosphoshikimate 1-carboxyvinyltransferase | Phosphoenolpyruvate + Shikimate 5-phosphate <=> 5-O-(1-Carboxyvinyl)-3-phosphoshikimate + Phosphate | cytosol | 2.5.1.19 | WP_087469545.1 or WP_087472053.1 | -
Chorismate synthase | 5-O-(1-Carboxyvinyl)-3-phosphoshikimate => Chorismate + Phosphate | cytosol | 4.2.3.5 | WP_087472947.1 | -
Anthranilate synthase | Chorismate + L-Glutamine => Anthranilate + L-Glutamate + H+ + Pyruvate | cytosol | 4.1.3.27 | WP_087472986.1 | -
Anthranilate phosphoribosyltransferase | Anthranilate + 5-Phospho-alpha-D-ribose 1-diphosphate => Diphosphate + N-(5-Phospho-D-ribosyl)anthranilate | cytosol | 2.4.2.18 | WP_087472313.1 | -
Phosphoribosylanthranilate isomerase (irreversible) | N-(5-Phospho-D-ribosyl)anthranilate => 1-(2-Carboxyphenylamino)-1-deoxy-D-ribulose 5-phosphate | cytosol | 5.3.1.24 | WP_087472915.1 | -
Indole-3-glycerol-phosphate synthase | 1-(2-Carboxyphenylamino)-1-deoxy-D-ribulose 5-phosphate + H+ => C'-(3-Indolyl)-glycerol 3-phosphate + CO2 + H2O | cytosol | 4.1.1.48 | WP_087472178.1 | -
Tryptophan synthase (indoleglycerol phosphate) | C'-(3-Indolyl)-glycerol 3-phosphate + L-Serine => Glyceraldehyde 3-phosphate + H2O + L-Tryptophan | cytosol | 4.2.1.20 | WP_087472177.1 and WP_087472985.1 | -
Tryptophan synthase (indoleglycerol phosphate) | C'-(3-Indolyl)-glycerol 3-phosphate => Glyceraldehyde 3-phosphate + Indole | cytosol | 4.2.1.20 | WP_087472177.1 and WP_087472985.1 | -
Tryptophan synthase (indole) | Indole + L-Serine => H2O + L-Tryptophan | cytosol | 4.2.1.20 | WP_087471628.1 or (WP_087472177.1 and WP_087472985.1) | -
Phenylalanine transaminase | 2-Oxoglutarate + L-Phenylalanine <=> L-Glutamate + Phenylpyruvate | cytosol | 2.6.1.9 | WP_087470419.1 or WP_087472328.1 | -
Tyrosine transaminase | 2-Oxoglutarate + L-Tyrosine <=> 3-(4-Hydroxyphenyl)pyruvate + L-Glutamate | cytosol | 2.6.1.1, 2.6.1.5, 2.6.1.57 | WP_087472328.1 | -
Indolepyruvate ferredoxin oxidoreductase (phenylpyvurate) | CoA + Phenylpyruvate + Ferredoxin (oxidized form 4:2) <=> CO2 + H+ + Phenylacetyl-CoA + Ferredoxin (reduced form 4:2) | cytosol | - | - | -
Chorismate mutase | Chorismate => Prephenate | cytosol | 5.4.99.5 | WP_087471692.1 or WP_087472142.1 or WP_087472853.1 | -
Prephenate dehydrogenase | NAD+ + Prephenate => 3-(4-Hydroxyphenyl)pyruvate + CO2 + NADH | cytosol | 1.3.1.12 | WP_087471692.1 or WP_087472854.1 | -
Prephenate dehydratase | H+ + Prephenate => CO2 + H2O + Phenylpyruvate | cytosol | 4.2.1.91 | WP_087472853.1 | -

Subsystem: Tyrosine, Tryptophan, and Phenylalanine Metabolism